One subsystem of EMBL GEMs Catabacter hongkongensis HKU16, a genome-scale metabolic model of Catabacter hongkongensis HKU16: 3 reactions and 2 genes.
The model file names no subsystems; reactions are grouped by the subsystem or pathway that their identifiers have in BiGG, VMH, KEGG or MetaCyc, so a group may be only a fragment of its pathway.

1. Acyl-CoA dehydrogenase (butanoyl-CoA), EC 1.3.99.2
   Crotonoyl-CoA + H+ + NADH -> Butanoyl-CoA + NAD+  (cytosol)
   Genes: WP_046444951.1

2. Acyl-CoA dehydrogenase (hexanoyl-CoA), EC 1.3.1.44
   H+ + Trans-Hex-2-enoyl-CoA + NADH -> Hexanoyl-CoA (n-C6:0CoA) + NAD+  (cytosol)
   Genes: WP_046444951.1

3. Fatty acid  CoA ligase  tetradecanoate
   ATP + CoA + Tetradecanoate (n-C14:0) -> AMP + Diphosphate + Tetradecanoyl-CoA (n-C14:0CoA)  (cytosol)
   Genes: WP_046444391.1

Subsystem: Fatty Acid Degradation